# Cardiolipin Biosynthesis CL(i-13:0/18:2(9Z,11Z)/21:0/23:0) (SMP0324064)

Organism: Mus musculus
Category: Metabolite Pathway / Metabolic

## Reactions among these elements
1. Dihydroxyacetone phosphate + NADH => Glycerol 3-phosphate + NAD; catalyst: Glycerol-3-phosphate dehydrogenase [NAD(+)], cytoplasmic (Gpd1)
2. Isotridecanoyl-CoA + Glycerol 3-phosphate => Coenzyme A + LysoPA(i-13:0/0:0); catalyst: Glycerol-3-phosphate acyltransferase
3. LysoPA(i-13:0/0:0) + (9Z,11Z)-Octadecadienoyl-CoA => PA(i-13:0/18:2(9Z,11Z)) + Coenzyme A; catalyst: 1-Acyl-sn-glycerol-3-phosphate acyltransferase epsilon
4. Cytidine triphosphate + PA(i-13:0/18:2(9Z,11Z)) => Pyrophosphate + CDP-DG(i-13:0/18:2(9Z,11Z)); catalyst: Phosphatidate cytidylyltransferase 2
5. CDP-DG(i-13:0/18:2(9Z,11Z)) + Glycerol 3-phosphate => PGP(i-13:0/18:2(9Z,11Z)) + Cytidine monophosphate; catalyst: CDP-diacylglycerol--glycerol-3-phosphate 3-phosphatidyltransferase, mitochondrial

## Proteins
Glycerol-3-phosphate dehydrogenase [NAD(+)], cytoplasmic (Gpd1, P13707); Glycerol-3-phosphate dehydrogenase [NAD(+)], cytoplasmic (Gpd1, Q5DTS5); 1-Acyl-sn-glycerol-3-phosphate acyltransferase epsilon (Agpat5, Q9D1E8); 1-acyl-sn-glycerol-3-phosphate acyltransferase epsilon (Agpat5, Q8CGN6); Phosphatidate cytidylyltransferase 2 (Cds2, Q99L43); Phosphatidate cytidylyltransferase 2 (Cds2, Q6NSU1); CDP-diacylglycerol--glycerol-3-phosphate 3-phosphatidyltransferase, mitochondrial (Pgs1, Q8BHF7); CDP-diacylglycerol--glycerol-3-phosphate 3-phosphatidyltransferase, mitochondrial (Pgs1, Q8R4R7); Phosphatidylglycerophosphatase and protein-tyrosine phosphatase 1 (Ptpmt1, Q66GT5); Phosphatidylglycerophosphatase and protein-tyrosine phosphatase 1 (Ptpmt1, Q9D622); Glycerol-3-phosphate acyltransferase; Cardiolipin synthase

## Genes in the diagram
Gpam, Crls1

## Metabolites
(9Z,11Z)-Octadecadienoyl-CoA; CDP-DG(i-13:0/18:2(9Z,11Z)); Coenzyme A; Cytidine monophosphate; Cytidine triphosphate; Dihydroxyacetone phosphate; Glycerol 3-phosphate; Hydrogen Ion; Isotridecanoyl-CoA; LysoPA(i-13:0/0:0); NAD; NADH; PA(i-13:0/18:2(9Z,11Z)); PG(16:0/16:0); PGP(i-13:0/18:2(9Z,11Z)); Phosphate; Pyrophosphate; Water

## Description
Cardiolipin (CL) is an important component of the inner mitochondrial membrane where it constitutes about 20% of the total lipid composition. It is essential for the optimal function of numerous enzymes that are involved in mitochondrial energy metabolism (Wikipedia). Cardiolipin biosynthesis occurs mainly in the mitochondria, but there also exists an alternative synthesis route for CDP-diacylglycerol that takes place in the endoplasmic reticulum. This second route may supplement this pathway. All membrane-localized enzymes are coloured dark green in the image. First, dihydroxyacetone phosphate (or glycerone phosphate) from glycolysis is used by the cytosolic enzyme glycerol-3-phosphate dehydrogenase [NAD(+)] to synthesize sn-glycerol 3-phosphate. Second, the mitochondrial outer membrane enzyme glycerol-3-phosphate acyltransferase esterifies an acyl-group to the sn-1 position of sn-glycerol 3-phosphate to form 1-acyl-sn-glycerol 3-phosphate (lysophosphatidic acid or LPA). Third, the enzyme 1-acyl-sn-glycerol-3-phosphate acyltransferase converts LPA into phosphatidic acid (PA or 1,2-diacyl-sn-glycerol 3-phosphate) by esterifying an acyl-group to the sn-2 position of the glycerol backbone. PA is then transferred to the inner mitochondrial membrane to continue cardiolipin synthesis. Fourth, magnesium-dependent phosphatidate cytidylyltransferase catalyzes the conversion of PA into CDP-diacylglycerol. Fifth, CDP-diacylglycerol--glycerol-3-phosphate 3-phosphatidyltransferase synthesizes phosphatidylglycerophosphate (PGP). Sixth, phosphatidylglycerophosphatase and protein-tyrosine phosphatase dephosphorylates PGP to form phosphatidylglycerol (PG). Last, cardiolipin synthase catalyzes the synthesis of cardiolipin by transferring a phosphatidyl group from a second CDP-diacylglycerol to PG. It requires a divalent metal cation cofactor.

## References
PMID 3027100, PMID 3755721, PMID 3015943, PMID 1721057, PMID 16682971, PMID 16141072